One subsystem of EMBL GEMs Actinomyces meyeri W712, a genome-scale metabolic model of Actinomyces meyeri W712: 3 reactions and 2 genes.
The model file names no subsystems; reactions are grouped by the subsystem or pathway that their identifiers have in BiGG, VMH, KEGG or MetaCyc, so a group may be only a fragment of its pathway.

reaction | equation | compartment | EC | gene rule | PMID
Alcohol dehydrogenase  glycerol  NADP | D-Glyceraldehyde + H+ + NADPH -> Glycerol + NADP+ | cytosol | 1.1.1.72 | WP_050695678.1 | -
Dihydroxyacetone kinase | ATP + Dihydroxyacetone -> ADP + Dihydroxyacetone phosphate + H+ | cytosol | 2.7.1.29 | WP_050694260.1 | -
D-Glyceraldehyde dehydrogenase | D-Glyceraldehyde + H2O + NAD+ -> (R)-Glycerate + 2 H+ + NADH | cytosol | 1.2.1.3 | - | -

Genes: WP_050695678.1, WP_050694260.1

Subsystem: Glycerolipid metabolism